One subsystem of Model Exported from COBRA Toolbox (emilpaulitz/PCM), a genome-scale metabolic model of Arabidopsis thaliana: 11 reactions and 3 genes.
The model file names no subsystems; reactions are grouped by the subsystem or pathway that their identifiers have in BiGG, VMH, KEGG or MetaCyc, so a group may be only a fragment of its pathway.

reaction | equation | compartment | EC | gene rule | PMID
geranylgeranyl-diphosphate:homogentisate geranylgeranyltransferase | Geranylgeranyl_diphosphate + 0.306794 prot_standard + Homogentisate -> CO2 + Diphosphate, Pyrophosphate + 6-Geranylgeranyl-2-methylbenzene-1,4-diol | chloroplast | - | - | -
delta-tocotrienol lyase (decyclizing) (reversible) | 0.513964 prot_Q94FY7 + 6-Geranylgeranyl-2-methylbenzene-1,4-diol -> delta-Tocotrienol | chloroplast | - | VTE1 | -
S-adenosyl-L-methionine:delta-tocotrienol 5-O-methyltransferase | Adenosylmethionine + 352546 prot_Q9ZSK1 + delta-Tocotrienol -> H+ + Adenosylhomocysteine + beta-Tocotrienol | chloroplast | - | G-TMT | -
S-adenosyl-L-methionine:delta-tocotrienol 5-O-methyltransferase (reversible) | H+ + Adenosylhomocysteine + 352546 prot_Q9ZSK1 + beta-Tocotrienol -> Adenosylmethionine + delta-Tocotrienol | chloroplast | - | G-TMT | -
delta-tocotrienol lyase (decyclizing) | 0.476459 prot_Q94FY7 + delta-Tocotrienol -> 6-Geranylgeranyl-2-methylbenzene-1,4-diol | chloroplast | - | VTE1 | -
S-adenosyl-L-methionine:6-geranylgeranyl-2-methylbenzene-1,4-diol C3-methyltransferase | Adenosylmethionine + 0.150496 prot_Q9LY74 + 6-Geranylgeranyl-2-methylbenzene-1,4-diol -> H+ + Adenosylhomocysteine + 6-Geranylgeranyl-2,3-dimethylbenzene-1,4-diol | chloroplast | - | APG1 | -
gamma-tocotrienol lyase (decyclizing) (reversible) | 0.432861 prot_Q94FY7 + 6-Geranylgeranyl-2,3-dimethylbenzene-1,4-diol -> gamma-Tocotrienol | chloroplast | - | VTE1 | -
S-adenosyl-L-methionine:gamma-tocotrienol 5-O-methyltransferase | Adenosylmethionine + 352546 prot_Q9ZSK1 + gamma-Tocotrienol -> H+ + Adenosylhomocysteine + alpha-Tocotrienol | chloroplast | - | G-TMT | -
S-adenosyl-L-methionine:gamma-tocotrienol 5-O-methyltransferase (reversible) | H+ + Adenosylhomocysteine + 352546 prot_Q9ZSK1 + alpha-Tocotrienol -> Adenosylmethionine + gamma-Tocotrienol | chloroplast | - | G-TMT | -
gamma-tocotrienol lyase (decyclizing) | 0.438621 prot_Q94FY7 + gamma-Tocotrienol -> 6-Geranylgeranyl-2,3-dimethylbenzene-1,4-diol | chloroplast | - | VTE1 | -
S-adenosyl-L-methionine:6-geranylgeranyl-2-methylbenzene-1,4-diol C3-methyltransferase (reversible) | H+ + Adenosylhomocysteine + 0.136487 prot_Q9LY74 + 6-Geranylgeranyl-2,3-dimethylbenzene-1,4-diol -> Adenosylmethionine + 6-Geranylgeranyl-2-methylbenzene-1,4-diol | chloroplast | - | APG1 | -

Genes: G-TMT, VTE1, APG1

Subsystem: vitamin E biosynthesis (tocotrienols)